Transport, Inner Membrane in Brachybacterium paraconglomeratum LC44
Subsystem of EMBL GEMs Brachybacterium paraconglomeratum LC44, a genome-scale metabolic model of Brachybacterium paraconglomeratum LC44. It holds 105 reactions and 48 genes.
The model file names no subsystems; reactions are grouped by the subsystem or pathway that their identifiers have in BiGG, VMH, KEGG or MetaCyc, so a group may be only a fragment of its pathway.

1. 1,2 diacylglycerol transport via flipping (periplasm to cytoplasm, n-C18:1) (12DGR181tipp)
   1,2-Diacyl-sn-glycerol (dioctadec-11-enoyl, n-C18:1) [periplasm] => 1,2-Diacyl-sn-glycerol (dioctadec-11-enoyl, n-C18:1) [cytosol]

2. 2-Acyl-sn-glycero-3-phosphatidate (n-C12:0) transporter via facilitated diffusion (periplasm) (2AGPA120tipp)
   2-dodecanoyl-sn-glycerol 3-phosphate [periplasm] => 2-dodecanoyl-sn-glycerol 3-phosphate [cytosol]

3. 2-Acyl-sn-glycero-3-phosphatidate (n-C14:0) transporter via facilitated diffusion (periplasm) (2AGPA140tipp)
   2-tetradecanoyl-sn-glycerol 3-phosphate [periplasm] => 2-tetradecanoyl-sn-glycerol 3-phosphate [cytosol]

4. 2-Acyl-sn-glycero-3-phosphatidate (n-C14:1) transporter via facilitated diffusion (periplasm) (2AGPA141tipp)
   2-tetradec-7-enoyl-sn-glycerol 3-phosphate [periplasm] => 2-tetradec-7-enoyl-sn-glycerol 3-phosphate [cytosol]

5. 2-Acyl-sn-glycero-3-phosphatidate (n-C16:0) transporter via facilitated diffusion (periplasm) (2AGPA160tipp)
   2-hexadecanoyl-sn-glycerol 3-phosphate [periplasm] => 2-hexadecanoyl-sn-glycerol 3-phosphate [cytosol]

6. 2-Acyl-sn-glycero-3-phosphatidate (n-C16:1) transporter via facilitated diffusion (periplasm) (2AGPA161tipp)
   2-hexadec-9-enoyl-sn-glycerol 3-phosphate [periplasm] => 2-hexadec-9-enoyl-sn-glycerol 3-phosphate [cytosol]

7. 2-Acyl-sn-glycero-3-phosphatidate (n-C18:1) transporter via facilitated diffusion (periplasm) (2AGPA181tipp)
   2-octadec-11-enoyl-sn-glycerol 3-phosphate [periplasm] => 2-octadec-11-enoyl-sn-glycerol 3-phosphate [cytosol]

8. 2-Acyl-sn-glycero-3-phosphoethanolamine (n-C12:0) transporter via facilitated diffusion (periplasm) (2AGPE120tipp)
   2-Acyl-sn-glycero-3-phosphoethanolamine (n-C12:0) [periplasm] => 2-Acyl-sn-glycero-3-phosphoethanolamine (n-C12:0) [cytosol]

9. 2-Acyl-sn-glycero-3-phosphoethanolamine (n-C14:0) transporter via facilitated diffusion (periplasm) (2AGPE140tipp)
   2-Acyl-sn-glycero-3-phosphoethanolamine (n-C14:0) [periplasm] => 2-Acyl-sn-glycero-3-phosphoethanolamine (n-C14:0) [cytosol]

10. 2-Acyl-sn-glycero-3-phosphoethanolamine (n-C14:1) transporter via facilitated diffusion (periplasm) (2AGPE141tipp)
   2-Acyl-sn-glycero-3-phosphoethanolamine (n-C14:1) [periplasm] => 2-Acyl-sn-glycero-3-phosphoethanolamine (n-C14:1) [cytosol]

11. 2-Acyl-sn-glycero-3-phosphoethanolamine (n-C16:0) transporter via facilitated diffusion (periplasm) (2AGPE160tipp)
   2-Acyl-sn-glycero-3-phosphoethanolamine (n-C16:0) [periplasm] => 2-Acyl-sn-glycero-3-phosphoethanolamine (n-C16:0) [cytosol]

12. 2-Acyl-sn-glycero-3-phosphoethanolamine (n-C16:1) transporter via facilitated diffusion (periplasm) (2AGPE161tipp)
   2-Acyl-sn-glycero-3-phosphoethanolamine (n-C16:1) [periplasm] => 2-Acyl-sn-glycero-3-phosphoethanolamine (n-C16:1) [cytosol]

13. 2-Acyl-sn-glycero-3-phosphoethanolamine (n-C18:0) transporter via facilitated diffusion (periplasm) (2AGPE180tipp)
   2-Acyl-sn-glycero-3-phosphoethanolamine (n-C18:0) [periplasm] => 2-Acyl-sn-glycero-3-phosphoethanolamine (n-C18:0) [cytosol]

14. 2-Acyl-sn-glycero-3-phosphoethanolamine (n-C18:1) transporter via facilitated diffusion (periplasm) (2AGPE181tipp)
   2-Acyl-sn-glycero-3-phosphoethanolamine (n-C18:1) [periplasm] => 2-Acyl-sn-glycero-3-phosphoethanolamine (n-C18:1) [cytosol]

15. 2-Acyl-sn-glycero-3-phosphoglycerol (n-C16:1) transporter via facilitated diffusion (periplasm) (2AGPG161tipp)
   2-Acyl-sn-glycero-3-phosphoglycerol (n-C16:1) [periplasm] => 2-Acyl-sn-glycero-3-phosphoglycerol (n-C16:1) [cytosol]

16. 2-Acyl-sn-glycero-3-phosphoglycerol (n-C18:0) transporter via facilitated diffusion (periplasm) (2AGPG180tipp)
   2-Acyl-sn-glycero-3-phosphoglycerol (n-C18:0) [periplasm] => 2-Acyl-sn-glycero-3-phosphoglycerol (n-C18:0) [cytosol]

17. 4 hydroxyphenylacetate transport in via proton symport periplasm (4HOXPACt2pp)
   H+ [periplasm] + 4-Hydroxyphenylacetate [periplasm] => H+ [cytosol] + 4-Hydroxyphenylacetate [cytosol]
   Genes: WP_010550573.1

18. 5-Dehydro-D-gluconate transport via proton symport, reversible (periplasm) (5DGLCNt2rpp)
   5-Dehydro-D-gluconate [periplasm] + H+ [periplasm] <=> 5-Dehydro-D-gluconate [cytosol] + H+ [cytosol]
   Genes: WP_029360785.1

19. Na+/Acetate symport (periplasm) (ACt4pp)
   Acetate [periplasm] + Sodium [periplasm] <=> Acetate [cytosol] + Sodium [cytosol]
   Genes: WP_010550814.1

20. Adenine transport via proton symport (reversible) (periplasm) (ADEt2rpp)
   Adenine [periplasm] + H+ [periplasm] <=> Adenine [cytosol] + H+ [cytosol]
   Genes: WP_010551101.1

21. D-alanyl-D-alanine (DalaDala) transport via ABC system (periplasm) (ALAALAabcpp)
   ATP [cytosol] + H2O [cytosol] + D-Alanyl-D-alanine [periplasm] => ADP [cytosol] + D-Alanyl-D-alanine [cytosol] + H+ [cytosol] + Phosphate [cytosol]

22. Arsenite transporter via sodium antiport (periplasm) (ASO3t4pp)
   Arsenite [cytosol] + Sodium [periplasm] => Sodium [cytosol] + Arsenite [periplasm]
   Genes: WP_010550431.1

23. L-aspartate transport in via proton symport (periplasm) (ASPt2pp)
   L-Aspartate [periplasm] + H+ [periplasm] => L-Aspartate [cytosol] + H+ [cytosol]
   Genes: WP_010549341.1

24. Cellobiose transport via PEPPyr PTS (CELBpts)
   Phosphoenolpyruvate [cytosol] + Cellobiose [extracellular space] => Pyruvate [cytosol] + 6pgg c [cytosol]

25. Choline transport via proton symport (periplasm) (CHLt2pp)
   Choline [periplasm] + H+ [periplasm] => Choline [cytosol] + H+ [cytosol]
   Genes: WP_010550224.1 or WP_010550758.1

26. Chitobiose transport via PEP:Pyr PTS (periplasm) (CHTBSptspp)
   Phosphoenolpyruvate [cytosol] + N,N'-diacetylchitobiose [periplasm] => Diacetylchitobiose-6-phosphate [cytosol] + Pyruvate [cytosol]
   Genes: WP_010550034.1

27. D-carnitine outward transport (H+ antiport) (CRNDt2rpp)
   D-Carnitine [periplasm] + H+ [periplasm] <=> D-Carnitine [cytosol] + H+ [cytosol]
   Genes: WP_010549202.1

28. L-carnitine outward transport (H+ antiport) (CRNt2rpp)
   L-Carnitine [periplasm] + H+ [periplasm] <=> L-Carnitine [cytosol] + H+ [cytosol]
   Genes: WP_010549202.1

29. Cytosine transport in via proton symport (periplasm) (CSNt2pp)
   Cytosine [periplasm] + H+ [periplasm] => Cytosine [cytosol] + H+ [cytosol]
   Genes: WP_010551918.1

30. Crotonobetaine transport via ABC system (periplasm) (CTBTabcpp)
   ATP [cytosol] + H2O [cytosol] + Crotonobetaine [periplasm] => ADP [cytosol] + Crotonobetaine [cytosol] + H+ [cytosol] + Phosphate [cytosol]

31. Cronobetaine outward transport (H+ antiport) (CTBTt2rpp)
   Crotonobetaine [periplasm] + H+ [periplasm] <=> Crotonobetaine [cytosol] + H+ [cytosol]
   Genes: WP_010549202.1

32. L-cysteine uptake via ABC system (periplasm) (CYSabcpp), EC 3.6.3.21
   ATP [cytosol] + H2O [cytosol] + L-Cysteine [periplasm] => ADP [cytosol] + L-Cysteine [cytosol] + H+ [cytosol] + Phosphate [cytosol]
   Genes: WP_010550056.1 and WP_010551152.1 and WP_010551814.1

33. D-alanine transport in via proton symport (periplasm) (DALAt2pp)
   D-Alanine [periplasm] + H+ [periplasm] => D-Alanine [cytosol] + H+ [cytosol]

34. D-arabinose transport via proton antiport (periplasm) (DARBt3ipp)
   H+ [periplasm] + D Arabinose [cytosol] => H+ [cytosol] + D Arabinose [periplasm]
   Genes: WP_010549280.1 or WP_010552173.1

35. D-lactate transport via proton symport (periplasm) (D_LACt2pp)
   H+ [periplasm] + D-Lactate [periplasm] <=> H+ [cytosol] + D-Lactate [cytosol]
   Genes: WP_010550943.1

36. Iron (II) transport via ABC system (GTP) (periplasm) (FE2Gabcpp)
   GTP [cytosol] + H2O [cytosol] + Fe2+ [periplasm] => Fe2+ [cytosol] + GDP [cytosol] + H+ [cytosol] + Phosphate [cytosol]
   Genes: WP_010550242.1

37. Iron (III) transport via ABC system (GTP) (periplasm) (FE3Gabcpp)
   GTP [cytosol] + H2O [cytosol] + Fe3+ [periplasm] => Fe3+ [cytosol] + GDP [cytosol] + H+ [cytosol] + Phosphate [cytosol]
   Genes: WP_010550242.1

38. Enterochelin transport2 via ABC system periplasm (FEENTER2tpp)
   ATP [cytosol] + Enterochelin [cytosol] + H2O [cytosol] => ADP [cytosol] + H+ [cytosol] + Phosphate [cytosol] + Enterochelin [periplasm]
   Genes: WP_010551827.1

39. Enterochelin transport (secretion) (FEENTERtpp)
   Enterochelin [cytosol] + H+ [periplasm] => H+ [cytosol] + Enterochelin [periplasm]
   Genes: WP_083840095.1

40. D-gluconate transport via proton symport, reversible (periplasm) (GLCNt2rpp)
   D-Gluconate [periplasm] + H+ [periplasm] <=> D-Gluconate [cytosol] + H+ [cytosol]
   Genes: WP_029360785.1

41. D-glucose transport in via proton symport (periplasm) (GLCt2pp)
   D-Glucose [periplasm] + H+ [periplasm] => D-Glucose [cytosol] + H+ [cytosol]
   Genes: WP_083840116.1

42. L-glutamate transport via proton symport, reversible (periplasm) (GLUt2rpp)
   L-Glutamate [periplasm] + H+ [periplasm] <=> L-Glutamate [cytosol] + H+ [cytosol]
   Genes: WP_010549341.1

43. Glycine betaine transport via proton symport (periplasm) (GLYBt2pp)
   Glycine betaine [periplasm] + H+ [periplasm] => Glycine betaine [cytosol] + H+ [cytosol]
   Genes: WP_010549202.1

44. Glycolate transport via proton symport, reversible (periplasm) (GLYCLTt2rpp)
   Glycolate [periplasm] + H+ [periplasm] <=> Glycolate [cytosol] + H+ [cytosol]
   Genes: WP_010550943.1

45. Glycolate transport via sodium symport (periplasm) (GLYCLTt4pp)
   Glycolate [periplasm] + Sodium [periplasm] => Glycolate [cytosol] + Sodium [cytosol]
   Genes: WP_010550814.1

46. Glycerol transport via channel (periplasm) (GLYCtpp)
   Glycerol [cytosol] <=> Glycerol [periplasm]
   Genes: none (spontaneous)

47. Reduced glutathione via ABC system (periplasm) (GTHRDabcpp)
   ATP [cytosol] + H2O [cytosol] + Reduced glutathione [periplasm] => ADP [cytosol] + Reduced glutathione [cytosol] + H+ [cytosol] + Phosphate [cytosol]
   Genes: WP_010549230.1 and WP_010551182.1 and WP_010551447.1 and WP_010551448.1

48. H2O transport via diffusion (periplasm) (H2Otpp)
   H2O [periplasm] <=> H2O [cytosol]
   Genes: none (spontaneous)

49. Hexanoate transport via proton symport, reversible (periplasm) (HEXt2rpp)
   H+ [periplasm] + Hexanoate (n-C6:0) [periplasm] <=> H+ [cytosol] + Hexanoate (n-C6:0) [cytosol]

50. L-histidine transport via ABC system (periplasm) (HISabcpp), EC 3.6.3.21
   ATP [cytosol] + H2O [cytosol] + L-Histidine [periplasm] => ADP [cytosol] + H+ [cytosol] + L-Histidine [cytosol] + Phosphate [cytosol]
   Genes: WP_010549187.1 and WP_010551812.1

51. L-histidine reversible transport via proton symport (periplasm) (HISt2rpp)
   H+ [periplasm] + L-Histidine [periplasm] <=> H+ [cytosol] + L-Histidine [cytosol]
   Genes: WP_010552053.1

52. L-idonate transport via proton symport, reversible (periplasm) (IDONt2rpp), EC 3.6.3
   H+ [periplasm] + L-Idonate [periplasm] <=> H+ [cytosol] + L-Idonate [cytosol]
   Genes: WP_029360785.1

53. Na+/myo-inositol symporter (periplasm) (INOSTt4pp)
   Myo-Inositol [periplasm] + Sodium [periplasm] => Myo-Inositol [cytosol] + Sodium [cytosol]
   Genes: WP_010550731.1

54. Lactose transport via proton aniport (periplasm) (LCTSt3ipp)
   Lactose [cytosol] + H+ [periplasm] => H+ [cytosol] + Lactose [periplasm]
   Genes: WP_010551553.1 or WP_010552173.1

55. L-lactate reversible transport via proton symport (periplasm) (L_LACt2rpp)
   H+ [periplasm] + L-Lactate [periplasm] <=> H+ [cytosol] + L-Lactate [cytosol]
   Genes: WP_010550943.1

56. Phosphatidate transport via ABC system (n-C12:0, periplasm) (PA120abcpp)
   ATP [cytosol] + H2O [cytosol] + 1,2-didodecanoyl-sn-glycerol 3-phosphate [cytosol] => ADP [cytosol] + H+ [cytosol] + Phosphate [cytosol] + 1,2-didodecanoyl-sn-glycerol 3-phosphate [periplasm]
   Genes: WP_010549427.1 or WP_010551317.1

57. Phosphatidate transport via ABC system (n-C14:0, periplasm) (PA140abcpp)
   ATP [cytosol] + H2O [cytosol] + 1,2-ditetradecanoyl-sn-glycerol 3-phosphate [cytosol] => ADP [cytosol] + H+ [cytosol] + Phosphate [cytosol] + 1,2-ditetradecanoyl-sn-glycerol 3-phosphate [periplasm]
   Genes: WP_010549427.1 or WP_010551317.1

58. Phosphatidate transport via ABC system (n-C14:1, periplasm) (PA141abcpp)
   ATP [cytosol] + H2O [cytosol] + 1,2-ditetradec-7-enoyl-sn-glycerol 3-phosphate [cytosol] => ADP [cytosol] + H+ [cytosol] + Phosphate [cytosol] + 1,2-ditetradec-7-enoyl-sn-glycerol 3-phosphate [periplasm]
   Genes: WP_010549427.1 or WP_010551317.1

59. Phosphatidate transport via ABC system (n-C16:0, periplasm) (PA160abcpp)
   ATP [cytosol] + H2O [cytosol] + 1,2-dihexadecanoyl-sn-glycerol 3-phosphate [cytosol] => ADP [cytosol] + H+ [cytosol] + Phosphate [cytosol] + 1,2-dihexadecanoyl-sn-glycerol 3-phosphate [periplasm]
   Genes: WP_010549427.1 or WP_010551317.1

60. Phosphatidate transport via ABC system (n-C18:1, periplasm) (PA181abcpp)
   ATP [cytosol] + H2O [cytosol] + 1,2-dioctadec-11-enoyl-sn-glycerol 3-phosphate [cytosol] => ADP [cytosol] + H+ [cytosol] + Phosphate [cytosol] + 1,2-dioctadec-11-enoyl-sn-glycerol 3-phosphate [periplasm]
   Genes: WP_010549427.1 or WP_010551317.1

61. Phosphatidylethanolamine transport via ABC system (n-C12:0, periplasm) (PE120abcpp)
   ATP [cytosol] + H2O [cytosol] + Phosphatidylethanolamine (didodecanoyl, n-C12:0) [cytosol] => ADP [cytosol] + H+ [cytosol] + Phosphate [cytosol] + Phosphatidylethanolamine (didodecanoyl, n-C12:0) [periplasm]
   Genes: WP_010549427.1 or WP_010551317.1

62. Phosphatidylethanolamine transport via ABC system (n-C14:0, periplasm) (PE140abcpp)
   ATP [cytosol] + H2O [cytosol] + Phosphatidylethanolamine (ditetradecanoyl, n-C14:0) [cytosol] => ADP [cytosol] + H+ [cytosol] + Phosphate [cytosol] + Phosphatidylethanolamine (ditetradecanoyl, n-C14:0) [periplasm]
   Genes: WP_010549427.1 or WP_010551317.1

63. Phosphatidylethanolamine transport via ABC system (n-C14:1, periplasm) (PE141abcpp)
   ATP [cytosol] + H2O [cytosol] + Phosphatidylethanolamine (ditetradec-7-enoyl, n-C14:1) [cytosol] => ADP [cytosol] + H+ [cytosol] + Phosphate [cytosol] + Phosphatidylethanolamine (ditetradec-7-enoyl, n-C14:1) [periplasm]
   Genes: WP_010549427.1 or WP_010551317.1

64. Phosphatidylethanolamine transport via ABC system (n-C16:0, periplasm) (PE160abcpp)
   ATP [cytosol] + H2O [cytosol] + Phosphatidylethanolamine (dihexadecanoyl, n-C16:0) [cytosol] => ADP [cytosol] + H+ [cytosol] + Phosphate [cytosol] + Phosphatidylethanolamine (dihexadecanoyl, n-C16:0) [periplasm]
   Genes: WP_010549427.1 or WP_010551317.1

65. Phosphatidylethanolamine transport via ABC system (n-C16:1, periplasm) (PE161abcpp)
   ATP [cytosol] + H2O [cytosol] + Phosphatidylethanolamine (dihexadec-9enoyl, n-C16:1) [cytosol] => ADP [cytosol] + H+ [cytosol] + Phosphate [cytosol] + Phosphatidylethanolamine (dihexadec-9enoyl, n-C16:1) [periplasm]
   Genes: WP_010549427.1 or WP_010551317.1

66. Phosphatidylethanolamine transport via ABC system (n-C18:0, periplasm) (PE180abcpp)
   ATP [cytosol] + H2O [cytosol] + Phosphatidylethanolamine (dioctadecanoyl, n-C18:0) [cytosol] => ADP [cytosol] + H+ [cytosol] + Phosphate [cytosol] + Phosphatidylethanolamine (dioctadecanoyl, n-C18:0) [periplasm]
   Genes: WP_010549427.1 or WP_010551317.1

67. Phosphatidylethanolamine transport via ABC system (n-C18:1, periplasm) (PE181abcpp)
   ATP [cytosol] + H2O [cytosol] + Phosphatidylethanolamine (dioctadec-11-enoyl, n-C18:1) [cytosol] => ADP [cytosol] + H+ [cytosol] + Phosphate [cytosol] + Phosphatidylethanolamine (dioctadec-11-enoyl, n-C18:1) [periplasm]
   Genes: WP_010549427.1 or WP_010551317.1

68. Phosphatidylglycerol transport via ABC system (n-C12:0, periplasm) (PG120abcpp)
   ATP [cytosol] + H2O [cytosol] + Phosphatidylglycerol (didodecanoyl, n-C12:0) [cytosol] => ADP [cytosol] + H+ [cytosol] + Phosphate [cytosol] + Phosphatidylglycerol (didodecanoyl, n-C12:0) [periplasm]
   Genes: WP_010549427.1 or WP_010551317.1

69. Phosphatidylglycerol transport via ABC system (n-C14:0, periplasm) (PG140abcpp)
   ATP [cytosol] + H2O [cytosol] + Phosphatidylglycerol (ditetradecanoyl, n-C14:0) [cytosol] => ADP [cytosol] + H+ [cytosol] + Phosphate [cytosol] + Phosphatidylglycerol (ditetradecanoyl, n-C14:0) [periplasm]
   Genes: WP_010549427.1 or WP_010551317.1

70. Phosphatidylglycerol transport via ABC system (n-C14:1, periplasm) (PG141abcpp)
   ATP [cytosol] + H2O [cytosol] + Phosphatidylglycerol (ditetradec-7-enoyl, n-C14:1) [cytosol] => ADP [cytosol] + H+ [cytosol] + Phosphate [cytosol] + Phosphatidylglycerol (ditetradec-7-enoyl, n-C14:1) [periplasm]
   Genes: WP_010549427.1 or WP_010551317.1

71. Phosphatidylglycerol transport via ABC system (n-C16:0, periplasm) (PG160abcpp)
   ATP [cytosol] + H2O [cytosol] + Phosphatidylglycerol (dihexadecanoyl, n-C16:0) [cytosol] => ADP [cytosol] + H+ [cytosol] + Phosphate [cytosol] + Phosphatidylglycerol (dihexadecanoyl, n-C16:0) [periplasm]
   Genes: WP_010549427.1 or WP_010551317.1

72. Phosphatidylglycerol transport via ABC system (n-C16:1, periplasm) (PG161abcpp)
   ATP [cytosol] + H2O [cytosol] + Phosphatidylglycerol (dihexadec-9-enoyl, n-C16:1) [cytosol] => ADP [cytosol] + H+ [cytosol] + Phosphate [cytosol] + Phosphatidylglycerol (dihexadec-9-enoyl, n-C16:1) [periplasm]
   Genes: WP_010549427.1 or WP_010551317.1

73. Phosphatidylglycerol transport via ABC system (n-C18:0, periplasm) (PG180abcpp)
   ATP [cytosol] + H2O [cytosol] + Phosphatidylglycerol (dioctadecanoyl, n-C18:0) [cytosol] => ADP [cytosol] + H+ [cytosol] + Phosphate [cytosol] + Phosphatidylglycerol (dioctadecanoyl, n-C18:0) [periplasm]
   Genes: WP_010549427.1 or WP_010551317.1

74. Phosphatidylglycerol transport via ABC system (n-C18:1, periplasm) (PG181abcpp)
   ATP [cytosol] + H2O [cytosol] + Phosphatidylglycerol (dioctadec-11-enoyl, n-C18:1) [cytosol] => ADP [cytosol] + H+ [cytosol] + Phosphate [cytosol] + Phosphatidylglycerol (dioctadec-11-enoyl, n-C18:1) [periplasm]
   Genes: WP_010549427.1 or WP_010551317.1

75. Phosphatidylglycerophosphate transport via ABC system (n-C16:0, periplasm) (PGP160abcpp)
   ATP [cytosol] + H2O [cytosol] + Phosphatidylglycerophosphate (dihexadecanoyl, n-C16:0) [cytosol] => ADP [cytosol] + H+ [cytosol] + Phosphate [cytosol] + Phosphatidylglycerophosphate (dihexadecanoyl, n-C16:0) [periplasm]
   Genes: WP_010549427.1 or WP_010551317.1

76. Phosphatidylglycerophosphate transport via ABC system (n-C18:0, periplasm) (PGP180abcpp)
   ATP [cytosol] + H2O [cytosol] + Phosphatidylglycerophosphate (dioctadecanoyl, n-C18:0) [cytosol] => ADP [cytosol] + H+ [cytosol] + Phosphate [cytosol] + Phosphatidylglycerophosphate (dioctadecanoyl, n-C18:0) [periplasm]
   Genes: WP_010549427.1 or WP_010551317.1

77. Protoheme transport via ABC system (periplasm) (PHEMEabcpp), EC 3.6.3.41
   ATP [cytosol] + H2O [cytosol] + Protoheme [cytosol] => ADP [cytosol] + H+ [cytosol] + Phosphate [cytosol] + Protoheme [periplasm]

78. L-phenylalanine reversible transport via proton symport (periplasm) (PHEt2rpp)
   H+ [periplasm] + L-Phenylalanine [periplasm] <=> H+ [cytosol] + L-Phenylalanine [cytosol]
   Genes: WP_010552053.1

79. Na+/Propionate symporter (periplasm) (PPAt4pp)
   Sodium [periplasm] + Propionate (n-C3:0) [periplasm] => Sodium [cytosol] + Propionate (n-C3:0) [cytosol]
   Genes: WP_010549216.1

80. L-proline reversible transport via proton symport (periplasm) (PROt2rpp)
   H+ [periplasm] + L-Proline [periplasm] <=> H+ [cytosol] + L-Proline [cytosol]
   Genes: WP_010549202.1 or WP_010552093.1

81. Na+/Proline-L symporter (periplasm) (PROt4pp)
   Sodium [periplasm] + L-Proline [periplasm] => Sodium [cytosol] + L-Proline [cytosol]
   Genes: WP_010549216.1

82. Putrescine transport via ABC system (periplasm) (PTRCabcpp), EC 3.6.3.31
   ATP [cytosol] + H2O [cytosol] + Putrescine [periplasm] => ADP [cytosol] + H+ [cytosol] + Phosphate [cytosol] + Putrescine [cytosol]
   Genes: WP_010551788.1

83. Salmochelin S4 transport via ABC system periplasm (SALCHS4abcpp)
   ATP [cytosol] + H2O [cytosol] + Salmochelin-S4 [cytosol] => ADP [cytosol] + H+ [cytosol] + Phosphate [cytosol] + Salmochelin-S4 [periplasm]
   Genes: WP_010551827.1

84. L-serine via sodium symport (periplasm) (SERt4pp)
   Sodium [periplasm] + L-Serine [periplasm] => Sodium [cytosol] + L-Serine [cytosol]
   Genes: WP_010551311.1

85. Shikimate transport in via proton symport (periplasm) (SKMt2pp)
   H+ [periplasm] + Shikimate [periplasm] => H+ [cytosol] + Shikimate [cytosol]
   Genes: WP_010549168.1

86. L-tryptophan reversible transport via proton symport (periplasm) (TRPt2rpp)
   H+ [periplasm] + L-Tryptophan [periplasm] <=> H+ [cytosol] + L-Tryptophan [cytosol]
   Genes: WP_010552053.1

87. L-tyrosine reversible transport via proton symport (periplasm) (TYRt2rpp)
   H+ [periplasm] + L-Tyrosine [periplasm] <=> H+ [cytosol] + L-Tyrosine [cytosol]
   Genes: WP_010552053.1

88. UHBZ1t LPAREN pp RPAREN (UHBZ1t_pp)
   H+ [periplasm] + 4-Hydroxybenzoate [periplasm] <=> 4-Hydroxybenzoate [cytosol] + H+ [cytosol]
   Genes: WP_010549225.1

89. Uracil transport in via proton symport (periplasm) (URAt2pp)
   H+ [periplasm] + Uracil [periplasm] => H+ [cytosol] + Uracil [cytosol]
   Genes: WP_010550002.1

90. D-xylose transport via ABC system (periplasm) (XYLabcpp)
   ATP [cytosol] + H2O [cytosol] + D-Xylose [periplasm] => ADP [cytosol] + H+ [cytosol] + Phosphate [cytosol] + D-Xylose [cytosol]
   Genes: WP_010549271.1 and WP_010549272.1 and WP_010549273.1

91. D-xylose transport in via proton symport (periplasm) (XYLt2pp)
   H+ [periplasm] + D-Xylose [periplasm] => H+ [cytosol] + D-Xylose [cytosol]
   Genes: WP_010551607.1

92. L-arabinose transport via proton symport (periplasm) (ARBt2rpp)
   L-Arabinose [periplasm] + H+ [periplasm] <=> L-Arabinose [cytosol] + H+ [cytosol]

93. L-arabinose transport via proton antiport (periplasm) (ARBt3ipp)
   L-Arabinose [cytosol] + H+ [periplasm] => H+ [cytosol] + L-Arabinose [periplasm]
   Genes: WP_010552173.1

94. L-arginine transport via ABC system (periplasm) (ARGabcpp), EC 3.6.3.21
   ATP [cytosol] + H2O [cytosol] + L-Arginine [periplasm] => ADP [cytosol] + L-Arginine [cytosol] + H+ [cytosol] + Phosphate [cytosol]
   Genes: WP_010549187.1 and WP_010551812.1

95. L-arginine transport out via proton antiport (cytoplasm to periplasm) (ARGt3pp)
   L-Arginine [cytosol] + H+ [periplasm] => H+ [cytosol] + L-Arginine [periplasm]
   Genes: WP_050815787.1

96. Arsenate reversible transport via symport (periplasm) (ASO4rt2rpp)
   H+ [periplasm] + Arsenate [periplasm] <=> Arsenate [cytosol] + H+ [cytosol]
   Genes: WP_010550065.1

97. Arsenate transporter via sodium antiport (periplasm) (ASO4t4pp)
   Arsenate [cytosol] + Sodium [periplasm] => Sodium [cytosol] + Arsenate [periplasm]
   Genes: WP_010550431.1

98. Formate transport via proton symport (uptake only, periplasm) (FORt2pp)
   Formate [periplasm] + H+ [periplasm] => Formate [cytosol] + H+ [cytosol]
   Genes: WP_010550083.1

99. Formate transport via diffusion (cytoplasm to periplasm) (FORtppi)
   Formate [cytosol] => Formate [periplasm]
   Genes: WP_010550083.1

100. L-lysine transport via ABC system (periplasm) (LYSabcpp), EC 3.6.3.21
   ATP [cytosol] + H2O [cytosol] + L-Lysine [periplasm] => ADP [cytosol] + H+ [cytosol] + L-Lysine [cytosol] + Phosphate [cytosol]
   Genes: WP_010549187.1 and WP_010551812.1

101. L-lysine transport out via proton antiport (cytoplasm to periplasm) (LYSt3pp)
   L-Lysine [cytosol] + H+ [periplasm] => H+ [cytosol] + L-Lysine [periplasm]
   Genes: WP_010552002.1 or WP_050815787.1

102. Melibiose transport in via symport (periplasm) (MELIBt2pp)
   H+ [periplasm] + Melibiose [periplasm] => H+ [cytosol] + Melibiose [cytosol]
   Genes: WP_010551607.1

103. Melibiose transport in via antiport (periplasm) (MELIBt3ipp)
   Melibiose [cytosol] + H+ [periplasm] => H+ [cytosol] + Melibiose [periplasm]
   Genes: WP_010552173.1

104. L-threonine efflux transport via proton antiport (periplasm) (THRt2pp)
   L-Threonine [cytosol] + H+ [periplasm] => H+ [cytosol] + L-Threonine [periplasm]
   Genes: WP_010551685.1

105. L-threonine  via sodium symport (periplasm) (THRt4pp)
   Sodium [periplasm] + L-Threonine [periplasm] => Sodium [cytosol] + L-Threonine [cytosol]
   Genes: WP_010551311.1

Genes: WP_010550573.1, WP_029360785.1, WP_010550814.1, WP_010551101.1, WP_010552173.1, WP_010549187.1, WP_010551812.1, WP_050815787.1, WP_010550431.1, WP_010550065.1, WP_010549341.1, WP_010550224.1, WP_010550758.1, WP_010550034.1, WP_010549202.1, WP_010551918.1, WP_010550056.1, WP_010551152.1, WP_010551814.1, WP_010549280.1, WP_010550943.1, WP_010550242.1, WP_010551827.1, WP_083840095.1, WP_010550083.1, WP_083840116.1, WP_010549230.1, WP_010551182.1, WP_010551447.1, WP_010551448.1, WP_010552053.1, WP_010550731.1, WP_010551553.1, WP_010552002.1, WP_010551607.1, WP_010549427.1, WP_010551317.1, WP_010549216.1, WP_010552093.1, WP_010551788.1, WP_010551311.1, WP_010549168.1, WP_010551685.1, WP_010549225.1, WP_010550002.1, WP_010549271.1, WP_010549272.1, WP_010549273.1